# Ribose Degradation (PW358593)

Organism: Escherichia coli S88
Category: Metabolic
Propagated by homology from PW002102

## Summary
Escherichia coli can utilize the monosaccharide D-ribose as the sole source of carbon and energy for the cell. A high-affinity ABC transport system transports D-ribose into the cell as unphosphorylated beta-D-ribopyranose. Ribose pyranase converts between the furanose and pyranose forms of beta-D-ribose. D-ribofuranose converts between the alpha and beta anomers quickly and spontaneously. Ribokinase converts D-ribose to the pentose phosphate pathway intermediate, D-ribose 5-phosphate, which can enter the central metabolism pathways to meet the cells needs.